Exchange in an organism or community that the file does not name
Subsystem of iPfal17 (maureencarey/paradigm), a genome-scale metabolic model of an organism or community that the file does not name. It holds 187 reactions and 45 genes.

- tRNA_Ala ⇌ in the cytoplasm. trna_ala, encoded by (PF3D7_0411500) or (PF3D7_0620800) or (PF3D7_0702700).
- tRNA_Asp ⇌ in the cytoplasm. trna_asp, encoded by PF3D7_0714700.
- tRNA_Cys ⇌ in the cytoplasm. trna_cys, encoded by PF3D7_1370100.
- tRNA_Gly ⇌ in the cytoplasm. trna_gly, encoded by (PF3D7_1103200) or (PF3D7_1370200).
- tRNA_His ⇌ in the cytoplasm. trna_his, encoded by PF3D7_0706900.
- tRNA_Ile ⇌ in the cytoplasm. trna_ile, encoded by (PF3D7_0312700) or (PF3D7_0410200).
- tRNA_Leu ⇌ in the cytoplasm. trna_leu, encoded by (PF3D7_0510600) or (PF3D7_0527800) or (PF3D7_0620900) or (PF3D7_0714800) or (PF3D7_1103300).
- tRNA_Lys ⇌ in the cytoplasm. trna_lys, encoded by (PF3D7_0707100) or (PF3D7_0707000).
- tRNA_Pro ⇌ in the cytoplasm. trna_pro, encoded by (PF3D7_1216800) or (PF3D7_1418400) or (PF3D7_1339200).
- tRNA_SeCys ⇌ in the cytoplasm. trna_secys, encoded by PF3D7_1438200.
- tRNA_Ser ⇌ in the cytoplasm. trna_ser, encoded by (PF3D7_0410100) or (PF3D7_0621600) or (PF3D7_0714900) or (PF3D7_1337600).
- tRNA_Thr ⇌ in the cytoplasm. trna_thr, encoded by (PF3D7_0706800) or (PF3D7_0730700) or (PF3D7_1355400).
- tRNA_Tyr ⇌ in the cytoplasm. trna_tyr, encoded by PF3D7_0702800.
- tRNA_Val ⇌ in the cytoplasm. trna_val, encoded by (PF3D7_0312600) or (PF3D7_0730600) or (PF3D7_1251900).
- tRNA_Arg ⇌ in the cytoplasm. trna_arg, encoded by (PF3D7_0529600) or (PF3D7_1370000) or (PF3D7_1369800) or (PF3D7_1341000).
- tRNA_Met ⇌ in the cytoplasm. trna_met, encoded by (PF3D7_1438300) or (PF3D7_1339100).
- tRNA_Asn ⇌ in the cytoplasm. trna_asn, encoded by PF3D7_0403000.
- tRNA_Gln ⇌ in the cytoplasm. trna_gln, encoded by PF3D7_0203500.
- tRNA_Glu ⇌ in the cytoplasm. trna_glu, encoded by (PF3D7_0411600) or (PF3D7_0527700) or (PF3D7_1252000).
- tRNA_Phe ⇌ in the cytoplasm. trna_phe, encoded by PF3D7_0514400.
- tRNA_Trp ⇌ in the cytoplasm. trna_trp, encoded by PF3D7_1369900.
- Superoxide_anion [extracellular] → o2s [mitochondria]. superox_ex, no gene assigned.
Boundary reactions, extracellular, both ways: 4_Aminobutanoate; Acetate; Acetaldehyde; Adenine; Adenosine; 2_Oxoglutarate; L_Alanine; L_Arginine; L_Asparagine; L_Aspartate; Choline; holesterol; Citrate; CO2; L_Cysteine; Cytidine; Deoxyadenosine; diacylglycerol; Decanoate n C100; Deoxycytidine; Dodecanoate n C120; Deoxyguanosine; Deoxyinosine; Deoxyuridine; Ethanolamine; D Fructose 6 phosphate; Fe2; 6 hydroxymethyl dihydropterin; olate; 4_Aminobenzoate; Formate; D_Fructose; Fumarate; D Glucose 6 phosphate; D_Glucosamine; D Glucosamine 6 phosphate; D_Glucose; L_Glutamine; L_Glutamate; Glycine; Glycerol; Guanosine; Oxidized_glutathione; Reduced_glutathione; Guanine; H; H2O; Hydrogen_peroxide; Hexadecanoate n C160; Hexadecenoate n C161; L_Histidine; Homocysteine; Hexanoate n C60; Hypoxanthine; L_Isoleucine; phosphatidyl 1D myo inositol; myo_Inositol; Inosine; D_Lactate; L_Leucine; L_Lysine; L_Malate; Maltose; D_Mannose; L_Methionine; Nicotinate; Ammonium; Nicotinamide; Nitric_oxide; Nitrite; Nitrate; O2; Superoxide_anion; octadecanoate n C180; octadecenoate n C181; octanoate n C80; Ornithine; L_Phenylalanine; phosphatidylethanolamine; Phosphatidylcholine; Phosphate; R_Pantothenate; L_Proline; Putrescine; Pyruvate; Riboflavin; D_Sorbitol; L_Serine; Sulfate; Spermidine; Succinate; Thiamin; L_Threonine; L_Tryptophan; tetradecanoate n C140; tetradecenoate n C141; L_Tyrosine; Uracil; Urea; Uridine; L_Valine; Xanthine; Xanthosine 5 phosphate; Xanthosine; 4 Amino 5 hydroxymethyl 2 methylpyrimidine; S Adenosyl L methionine; Propionate n C30; pail; adpr; g3pc; g3pi; g3ps; dolichol; seln; 2agpe120; 2agpe140; 2agpe141; 2agpe160; 2agpe161; 2agpe180; 2agpe181; 2agpg120; 2agpg140; 2agpg141; 2agpg160; 2agpg161; 2agpg180; 2agpg181; 2ddecg3p; mi13456p; mi1345p; mi134p; mi1456p; mi145p; mi14p; mi1p_D; mi34p; mi4p_D; dimp; Asn X Ser/Thr; hcys; Methylglyoxal; progly; 3 5 Cyclic GMP; cAMP; gluside; sphmyln.
Boundary reactions, extracellular, enters the system: Hemoglobin.
Boundary reactions, cytoplasm, leaves the system: Protoporphyrin; sperm; 4 Hydroxy benzyl alcohol; hmfurn; fadh2; lipid; biomass.
Boundary reactions, extracellular, leaves the system: hemozoin; protein.
Boundary reactions, apicoplast, leaves the system: pap.
Boundary reactions, cytoplasm, both ways: ROOH; ROH; proteinSHSH.
Boundary reactions, apicoplast, both ways: ROOH; ROH; proteinSHSH.
Boundary reactions, mitochondria, both ways: proteinSHSH.

Genes: PF3D7_0411500, PF3D7_0620800, PF3D7_0702700, PF3D7_0714700, PF3D7_1370100, PF3D7_1103200, PF3D7_1370200, PF3D7_0706900, PF3D7_0312700, PF3D7_0410200, PF3D7_0510600, PF3D7_0527800, PF3D7_0620900, PF3D7_0714800, PF3D7_1103300, PF3D7_0707100, PF3D7_0707000, PF3D7_1216800, PF3D7_1418400, PF3D7_1339200, PF3D7_1438200, PF3D7_0410100, PF3D7_0621600, PF3D7_0714900, PF3D7_1337600, PF3D7_0706800, PF3D7_0730700, PF3D7_1355400, PF3D7_0702800, PF3D7_0312600, PF3D7_0730600, PF3D7_1251900, PF3D7_0529600, PF3D7_1370000, PF3D7_1369800, PF3D7_1341000, PF3D7_1438300, PF3D7_1339100, PF3D7_0403000, PF3D7_0203500, PF3D7_0411600, PF3D7_0527700, PF3D7_1252000, PF3D7_0514400, PF3D7_1369900